L-lysine biosynthesis I in an organism or community that the file does not name
Subsystem of bin_007 (David-Lee86/min-com-choc), a genome-scale metabolic model of an organism or community that the file does not name. It holds 9 reactions and 15 genes.

- L-aspartate + ATP => L-aspartyl-4-phosphate + ADP in the cytosol. ATP:L-aspartate 4-phosphotransferase, encoded by (bin_007_contig5_425247_426395_+) or (bin_007_contig22_14116_15003_+) or (bin_007_contig28_63537_64274_+) or (bin_007_contig28_64189_64494_+).
- L-aspartate 4-semialdehyde + phosphate + NADP+ <=> L-aspartyl-4-phosphate + NADPH + H+ in the cytosol. L-Aspartate-4-semialdehyde:NADP+ oxidoreductase (phosphorylating), encoded by bin_007_contig27_47237_48265_-.
- pyruvate + L-aspartate 4-semialdehyde => (2S,4S)-4-hydroxy-2,3,4,5-tetrahydrodipicolinate + H2O + H+ in the cytosol. L-Aspartate-4-semialdehyde hydro-lyase (adding pyruvate and, encoded by bin_007_contig26_52754_53551_+.
- (2S,4S)-4-hydroxy-2,3,4,5-tetrahydrodipicolinate + NAD(P)H + H+ => (S)-2,3,4,5-tetrahydrodipicolinate + NAD(P)+ + H2O in the cytosol. RXN-14014, encoded by (bin_007_contig28_274402_275037_+) or (bin_007_contig28_275048_275284_+).
- H2O + (S)-2,3,4,5-tetrahydrodipicolinate + succinyl-CoA => N-succinyl-2-amino-6-ketopimelate + coenzyme A in the cytosol. Succinyl-CoA:2,3,4,5-tetrahydropyridine-2,6-dicarboxylate, encoded by (bin_007_contig27_281144_281971_-) or (bin_007_contig32_5208_6035_+).
- L-glutamate + N-succinyl-2-amino-6-ketopimelate => 2-oxoglutarate + N-succinyl-L,L-2,6-diaminopimelate in the cytosol. N-Succinyl-L-2,6-diaminoheptanedioate:2-ocoglytarate, encoded by bin_007_contig6_4573_5820_-.
- H2O + N-succinyl-L,L-2,6-diaminopimelate => L,L-diaminopimelate + succinate in the cytosol. N-Succinyl-LL-2,6-diaminoheptanedioate amidohydrolase, encoded by (bin_007_contig27_278520_279251_-) or (bin_007_contig32_7518_8654_+).
- L,L-diaminopimelate => meso-diaminopimelate in the cytosol. LL-2,6-Diaminoheptanedioate 2-epimerase, encoded by (bin_007_contig6_205745_206215_-) or (bin_007_contig6_205344_205727_-).
- meso-diaminopimelate + H+ => L-lysine + CO2 in the cytosol. meso-2,6-Diaminoheptanedioate carboxy-lyase, encoded by bin_007_contig22_14116_15003_+.